One subsystem of GCA_900475675.1 (dienerlab/2026_strain_course), a genome-scale metabolic model of an organism or community that the file does not name: 8 reactions and 4 genes.

- 3 H2O + GTP -> PPi + 3 H+ + Formate + 2,5-Diamino-6-(5'-phosphoribosylamino)-4-pyrimidineone in the cytosol. GTP 7,8-8,9-dihydrolase (diphosphate-forming) (EC 3.5.4.25), encoded by LS483403_1_533.
- H2O + H+ + 2,5-Diamino-6-(5'-phosphoribosylamino)-4-pyrimidineone -> NH3 + 5-Amino-6--5-phosphoribosylaminouracil in the cytosol. 2,5-Diamino-6-hydroxy-4-(5-phosphoribosylamino)-pyrimidine 2-aminohydrolase (EC 3.5.4.26), encoded by LS483403_1_531.
- NADP + 5-Amino-6--5-phosphoribitylaminouracil <-> H+ + NADPH + 5-Amino-6--5-phosphoribosylaminouracil in the cytosol. 5-amino-6-(5-phosphoribitylamino)uracil:NADP+ 1'-oxidoreductase (EC 1.1.1.193), encoded by LS483403_1_531.
- ATP + Riboflavin -> H+ + ADP + FMN in the cytosol. ATP:riboflavin 5'-phosphotransferase (EC 2.7.1.26), encoded by LS483403_1_870.
- ATP + FMN <-> PPi + FAD in the cytosol. ATP:FMN adenylyltransferase (EC 2.7.7.2), encoded by LS483403_1_870.
- D-Ribulose5-phosphate -> H+ + Formate + 3-4-dihydroxy-2-butanone4-phosphate in the cytosol. D-ribulose 5-phosphate formate-lyase (L-3,4-dihydroxybutan-2-one 4-phosphate-forming) (EC 4.1.99.12), encoded by LS483403_1_533.
- 4--1-D-Ribitylamino-5-aminouracil + 3-4-dihydroxy-2-butanone4-phosphate <-> 2 H2O + Phosphate + H+ + 6-7-Dimethyl-8--1-D-ribityllumazine in the cytosol. 5-amino-6-(D-ribitylamino)uracil butanedionetransferase (EC 2.5.1.78), encoded by LS483403_1_534.
- H2O + H+ + 2,5-diamino-6-ribitylamino-4(3H)-pyrimidinone 5'-phosphate -> NH3 + 5-Amino-6--5-phosphoribitylaminouracil in the cytosol. 2,5-diamino-6-ribitylamino-4(3H)-pyrimidinone 5'-phosphate deaminase (EC 3.5.4.26), encoded by LS483403_1_531.

Genes: LS483403_1_870, LS483403_1_533, LS483403_1_531, LS483403_1_534

Subsystem: flavin biosynthesis I (bacteria and plants)